One subsystem of AGORA 1.03 Solobacterium moorei DSM 22971, a genome-scale metabolic model of Solobacterium moorei DSM 22971: 9 reactions and 7 genes.

reaction | equation | compartment | EC | gene rule | PMID
glycogen synthase (ADPGlc) | ADP alpha-D-glucoside(2-) → ADP + Glycogen + proton | cytosol | 2.4.1.21 | g.207281.CDS.1378 | -
glycogen phosphorylase | Glycogen + hydrogenphosphate → D-Glucose 1-phosphate | cytosol | - | g.207281.CDS.2249 | -
3 phospho D glyceroyl phosphate alpha D glucose 1 phosphate 6 phosphotransferase | 3-Phospho-D-glyceroyl phosphate + D-Glucose 1-phosphate ⇌ 3-Phospho-D-glycerate + Alpha-D-Glucose 1,6-bisphosphate | cytosol | - | g.207281.CDS.1470 | -
maltose-6-phosphate hydrolase | Water + Maltose 6-phosphate → D-Glucose 6-phosphate + D-glucose | cytosol | - | g.207281.CDS.1727 or g.207281.CDS.118 | -
maltose trehalose isomerase | Trehalose ⇌ Maltose | cytosol | 5.4.99.16 | g.207281.CDS.1879 | -
Amylomaltase (maltotriose) | Maltose + maltotriose → D-glucose + Maltotetraose | cytosol | 2.4.1.25 | g.207281.CDS.2215 | -
Amylomaltase (maltotetraose) | Maltose + Maltotetraose → D-glucose + maltopentaose | cytosol | 2.4.1.25 | g.207281.CDS.2215 | -
Amylomaltase (maltopentaose) | Maltose + maltopentaose → D-glucose + Maltohexaose | cytosol | 2.4.1.25 | g.207281.CDS.2215 | -
Amylomaltase (maltohexaose) | Maltose + Maltohexaose → D-glucose + maltoheptaose | cytosol | 2.4.1.25 | g.207281.CDS.2215 | -

Genes: g.207281.CDS.2215, g.207281.CDS.1470, g.207281.CDS.2249, g.207281.CDS.1378, g.207281.CDS.1727, g.207281.CDS.118, g.207281.CDS.1879

Subsystem: Starch and sucrose metabolism